One subsystem of KBase model GCF_000011225.1, a genome-scale metabolic model of Malacoplasma penetrans HF-2: 6 reactions and 1 gene.
The model file names no subsystems; reactions are grouped by the subsystem or pathway that their identifiers have in BiGG, VMH, KEGG or MetaCyc, so a group may be only a fragment of its pathway.

- NADH + H+ + 2-C-methyl-D-erythritol2-4-cyclodiphosphate -> H2O + NAD + 1-Hydroxy-2-methyl-2-butenyl 4-diphosphate in the cytosol. 2C-methyl-D-erythritol 2,4 cyclodiphosphate dehydratase, encoded by MYPE_RS04830.
- H2O + NAD + AIR -> NADH + 2 Formate + 4 H+ + 4-Amino-5-phosphomethyl-2-methylpyrimidine in the cytosol. 4-amino-2-methyl-5-phosphomethylpyrimidine synthetase, no gene assigned.
- Phosphate + 2 H+ + 4-Amino-5-phosphomethyl-2-methylpyrimidine -> H2O + 4-Amino-2-methyl-5-diphosphomethylpyrimidine in the cytosol. 2-Methyl-4-amino-5-hydroxymethylpyrimidine diphosphatase, no gene assigned.
- 3 Fumarate + ProtoporphyrinogenIX -> 3 Succinate + Protoporphyrin in the cytosol. protoporphyrinogen oxidase (anaerobic) (EC 1.3.3.4), no gene assigned.
- S-Adenosyl-L-methionine + 2-Demethylmenaquinone 8 -> S-Adenosyl-homocysteine + H+ + Menaquinone 8 in the cytosol. S-adenosylmethione:2-demethylmenaquinone methyltransferase, no gene assigned.
- ATP + L-Tyrosine + L-Cysteine + 1-deoxy-D-xylulose5-phosphate -> H2O + CO2 + PPi + AMP + L-Alanine + 2 H+ + 4-Methyl-5--2-phosphoethyl-thiazole + 4-Hydroxy-benzylalcohol in the cytosol. thiazole phosphate synthesis, no gene assigned.

Subsystem: Cofactor and Prosthetic Group Biosynthesis